One subsystem of SRR9274659.asm1 (Gibbons-Lab/2021_microbiome_course_data), a genome-scale metabolic model of an organism or community that the file does not name: 6 reactions and 5 genes.
The model file names no subsystems; reactions are grouped by the subsystem or pathway that their identifiers have in BiGG, VMH, KEGG or MetaCyc, so a group may be only a fragment of its pathway.

1. GABA transport via ABC system  periplasm
   4-Aminobutanoate [periplasm] + ATP [cytosol] + H2O [cytosol] -> 4-Aminobutanoate [cytosol] + ADP [cytosol] + H+ [cytosol] + Phosphate [cytosol]
   Genes: k141_4_36

2. Carnosine transport via ABC system  periplasm
   ATP [cytosol] + L-Carnosine [periplasm] + H2O [cytosol] -> ADP [cytosol] + L-Carnosine [cytosol] + H+ [cytosol] + Phosphate [cytosol]

3. Phenylacetaldehyde transport via ABC system  periplasm
   ATP [cytosol] + H2O [cytosol] + Phenylacetaldehyde [periplasm] -> ADP [cytosol] + H+ [cytosol] + Phenylacetaldehyde [cytosol] + Phosphate [cytosol]
   Genes: k141_9_94

4. Phenyl ethylamine transport via ABC system  periplasm
   ATP [cytosol] + H2O [cytosol] + Phenethylamine [periplasm] -> ADP [cytosol] + H+ [cytosol] + Phenethylamine [cytosol] + Phosphate [cytosol]
   Genes: k141_9_94

5. Siroheme transport via ABC system  periplasm to cytosol
   ATP [cytosol] + H2O [cytosol] + Siroheme [periplasm] -> ADP [cytosol] + H+ [cytosol] + Phosphate [cytosol] + Siroheme [cytosol]
   Genes: k141_4_39

6. Urea transport via ABC system (periplasm)
   ATP [cytosol] + H2O [cytosol] + Urea [periplasm] -> ADP [cytosol] + H+ [cytosol] + Phosphate [cytosol] + Urea [cytosol]
   Genes: k141_23_73 or k141_23_74

Subsystem: Transport, ABC system